A KEGG organism pathway
Organism: Corynebacterium diphtheriae 31A (Prokaryotes > Bacteria > Actinomycetota > Corynebacterium) (part 5 of 5)
Projected from a reference pathway through KEGG orthologs, so not all of it need apply to this organism.

Further reactions
* alpha-D-Ribose 1-phosphate <=> D-Ribose 5-phosphate (R01057, EC 5.4.2.2). Catalysed by phosphoglucomutase: pgm.
* UMP <=> UTP. UTP + H2O <=> UMP + Diphosphate (R00662, EC 3.6.1.-). Catalysed by nucleoside triphosphate pyrophosphatase: maf.
* UMP <=> Uridine. UMP + H2O <=> Uridine + Orthophosphate (R00963, EC 3.1.3.5). Catalysed by 5'-nucleotidase: CD31A_1700.
* UMP <=> Uracil. UMP + Diphosphate <=> Uracil + 5-Phospho-alpha-D-ribose 1-diphosphate (R00966, EC 2.4.2.9). Catalysed by uracil phosphoribosyltransferase: upp (CD31A_0645); pyrimidine operon attenuation protein / uracil phosphoribosyltransferase: pyrR (CD31A_1345).
* Thiamin diphosphate <=> Thiamin monophosphate. Thiamin diphosphate + H2O <=> Thiamin monophosphate + Orthophosphate (R00615, EC 3.6.1.-). Catalysed by ribosome biogenesis GTPase / thiamine phosphate phosphatase: CD31A_0708.
* Thiamin diphosphate <=> Thiamin triphosphate. Thiamin diphosphate + ADP <=> Thiamin triphosphate + AMP (R11319, EC 2.7.4.3). Catalysed by adenylate kinase: adk.
* Inositol 1-phosphate <=> myo-Inositol. Inositol 1-phosphate + H2O <=> myo-Inositol + Orthophosphate (R01185, EC 3.1.3.25). Catalysed by myo-inositol-1(or 4)-monophosphatase: suhB, impA.
* 1-Phosphatidyl-D-myo-inositol <=> Phosphatidyl-myo-inositol monomannoside. GDP-D-mannose + 1-Phosphatidyl-D-myo-inositol <=> GDP + Phosphatidyl-myo-inositol monomannoside (R12038, EC 2.4.1.345). Catalysed by phosphatidyl-myo-inositol alpha-mannosyltransferase: pimA (CD31A_1401).
* Triacylated phosphatidyl-myo-inositol monomannoside <=> Triacylated phosphatidyl-myo-inositol dimannoside. GDP-D-mannose + Triacylated phosphatidyl-myo-inositol monomannoside <=> GDP + Triacylated phosphatidyl-myo-inositol dimannoside (R12041, EC 2.4.1.346). Catalysed by phosphatidyl-myo-inositol dimannoside synthase: pimB' (CD31A_1635).
* Phosphatidyl-myo-inositol monomannoside <=> Phosphatidyl-myo-inositol dimannoside. GDP-D-mannose + Phosphatidyl-myo-inositol monomannoside <=> GDP + Phosphatidyl-myo-inositol dimannoside (R12040, EC 2.4.1.346). Catalysed by phosphatidyl-myo-inositol dimannoside synthase: pimB'.
* 2-Polyprenyl-6-methoxy-1,4-benzoquinone <=> 2-Polyprenyl-3-methyl-6-methoxy-1,4-benzoquinone. 2-Polyprenyl-6-methoxy-1,4-benzoquinone + S-Adenosyl-L-methionine <=> 2-Polyprenyl-3-methyl-6-methoxy-1,4-benzoquinone + S-Adenosyl-L-homocysteine (R08774). Catalysed by demethylmenaquinone methyltransferase / 2-methoxy-6-polyprenyl-1,4-benzoquinol methylase: ubiE.
* Links Ubiquinol and Ubiquinone. 2 Ubiquinol + Oxygen + 4 H+ <=> 2 Ubiquinone + 2 H2O + 4 H+ (R11325, EC 7.1.1.7). Catalysed by cytochrome bd ubiquinol oxidase subunit I: CD31A_1898; cytochrome bd ubiquinol oxidase subunit II: CD31A_1899.
* meso-2,6-Diaminoheptanedioate <=> UDP-N-acetylmuramoyl-L-alanyl-gamma-D-glutamyl-meso-2,6-diaminopimelate. ATP + UDP-N-acetylmuramoyl-L-alanyl-D-glutamate + meso-2,6-Diaminoheptanedioate <=> ADP + Orthophosphate + UDP-N-acetylmuramoyl-L-alanyl-gamma-D-glutamyl-meso-2,6-diaminopimelate (R02788, EC 6.3.2.13). Catalysed by UDP-N-acetylmuramoyl-L-alanyl-D-glutamate--2,6-diaminopimelate ligase: murE (CD31A_1618).
* UDP-N-acetylmuramoyl-L-alanyl-gamma-D-glutamyl-meso-2,6-diaminopimelate <=> UDP-N-acetylmuramoyl-L-alanyl-D-glutamyl-6-carboxy-L-lysyl-D-alanyl-D-alanine. ATP + UDP-N-acetylmuramoyl-L-alanyl-gamma-D-glutamyl-meso-2,6-diaminopimelate + D-Alanyl-D-alanine <=> ADP + Orthophosphate + UDP-N-acetylmuramoyl-L-alanyl-D-glutamyl-6-carboxy-L-lysyl-D-alanyl-D-alanine (R04617, EC 6.3.2.10). Catalysed by UDP-N-acetylmuramoyl-tripeptide--D-alanyl-D-alanine ligase: murF (CD31A_1617).
* UDP-N-acetylmuramoyl-L-alanyl-D-glutamyl-6-carboxy-L-lysyl-D-alanyl-D-alanine <=> Undecaprenyl-diphospho-N-acetylmuramoyl-L-alanyl-D-glutamyl-meso-2,6-diaminopimeloyl-D-alanyl-D-alanine. UDP-N-acetylmuramoyl-L-alanyl-D-glutamyl-6-carboxy-L-lysyl-D-alanyl-D-alanine + di-trans,poly-cis-Undecaprenyl phosphate <=> UMP + Undecaprenyl-diphospho-N-acetylmuramoyl-L-alanyl-D-glutamyl-meso-2,6-diaminopimeloyl-D-alanyl-D-alanine (R05630, EC 2.7.8.13). Catalysed by phospho-N-acetylmuramoyl-pentapeptide-transferase: mraY (CD31A_1616).
* Undecaprenyl-diphospho-N-acetylmuramoyl-L-alanyl-D-glutamyl-meso-2,6-diaminopimeloyl-D-alanyl-D-alanine <=> Undecaprenyl-diphospho-N-acetylmuramoyl-(N-acetylglucosamine)-L-alanyl-D-glutamyl-meso-2,6-diaminopimeloyl-D-alanyl-D-alanine. Undecaprenyl-diphospho-N-acetylmuramoyl-L-alanyl-D-glutamyl-meso-2,6-diaminopimeloyl-D-alanyl-D-alanine + UDP-N-acetyl-alpha-D-glucosamine <=> Undecaprenyl-diphospho-N-acetylmuramoyl-(N-acetylglucosamine)-L-alanyl-D-glutamyl-meso-2,6-diaminopimeloyl-D-alanyl-D-alanine + UDP (R05032, EC 2.4.1.227). Catalysed by UDP-N-acetylglucosamine--N-acetylmuramyl-(pentapeptide) pyrophosphoryl-undecaprenol N-acetylglucosamine transferase: murG (CD31A_1613).
* Sucrose <=> D-Glucose + D-Fructose. Sucrose + H2O <=> D-Fructose + D-Glucose (R00801, EC 3.2.1.20, 3.2.1.26). Catalysed by alpha-glucosidase: CD31A_0529; beta-fructofuranosidase: CD31A_0995, scrB (CD31A_2245).
* UDP-glucose <=> alpha,alpha'-Trehalose 6-phosphate. UDP-glucose + alpha-D-Glucose 6-phosphate <=> UDP + alpha,alpha'-Trehalose 6-phosphate (R02737, EC 2.4.1.15). Catalysed by trehalose 6-phosphate synthase: otsA (CD31A_1943).
* alpha,alpha'-Trehalose 6-phosphate <=> alpha,alpha-Trehalose. alpha,alpha'-Trehalose 6-phosphate + H2O <=> alpha,alpha-Trehalose + Orthophosphate (R02778, EC 3.1.3.12). Catalysed by trehalose 6-phosphate phosphatase: otsB (CD31A_1945).
* 3-Hydroxyanthranilate <=> Cinnavalininate. 2 3-Hydroxyanthranilate + 4 Oxygen <=> Cinnavalininate + 2 Superoxide + 2 Hydrogen peroxide + 2 H+ (R02670, EC 1.11.1.6). Catalysed by catalase: katA (CD31A_0281).
* Nicotinate D-ribonucleotide <=> Nicotinate. Nicotinate D-ribonucleotide + Diphosphate + ADP + Orthophosphate <=> Nicotinate + 5-Phospho-alpha-D-ribose 1-diphosphate + ATP + H2O + H+ (R01724, EC 6.3.4.21). Catalysed by nicotinate phosphoribosyltransferase: CD31A_1856.
* Nicotinate <=> Nicotinamide. Nicotinamide + H2O <=> Nicotinate + Ammonia (R01268, EC 3.5.1.19). Catalysed by nicotinamidase/pyrazinamidase: CD31A_1838.
* Nicotinate D-ribonucleotide <=> Deamino-NAD+. Deamino-NAD+ + H2O <=> AMP + Nicotinate D-ribonucleotide (R03004, EC 3.6.1.22). Catalysed by NAD+ diphosphatase: CD31A_0725.
* Nicotinate D-ribonucleotide <=> Nicotinate D-ribonucleoside. Nicotinate D-ribonucleotide + H2O <=> Nicotinate D-ribonucleoside + Orthophosphate (R03346, EC 3.1.3.5). Catalysed by 5'-nucleotidase: CD31A_1700.
* Nicotinate D-ribonucleoside <=> Nicotinate. Nicotinate D-ribonucleoside + Orthophosphate <=> Nicotinate + alpha-D-Ribose 1-phosphate + H+ (R02295, EC 2.4.2.1). Catalysed by purine-nucleoside phosphorylase: deoD.
* NAD+ <=> NADP+. ATP + NAD+ <=> ADP + NADP+ (R00104, EC 2.7.1.23). Catalysed by NAD+ kinase: ppnK (CD31A_1193).
* dGDP <=> dGTP. dGTP + Pyruvate <=> dGDP + Phosphoenolpyruvate (R01858, EC 2.7.1.40). Catalysed by pyruvate kinase: pyk.
* dGDP <=> dGMP. ATP + dGMP <=> ADP + dGDP (R02090, EC 2.7.4.8). Catalysed by guanylate kinase: gmk.
* dCDP <=> dCMP. ATP + dCMP <=> ADP + dCDP (R01665, EC 2.7.4.25). Catalysed by CMP/dCMP kinase: cmk.
* L-Alanine <=> D-Alanine (R00401, EC 5.1.1.1). Catalysed by alanine racemase: alr (CD31A_0568).
* Indole <=> L-Tryptophan. L-Serine + Indole <=> L-Tryptophan + H2O (R00674, EC 4.2.1.20). Catalysed by tryptophan synthase alpha chain: trpA; tryptophan synthase beta chain: trpB1, trpB2.
* Pyridoxamine phosphate <=> Pyridoxamine. ATP + Pyridoxamine <=> ADP + Pyridoxamine phosphate (R02493, EC 2.7.1.35). Catalysed by pyridoxine kinase: CD31A_1721.
* D-Gluconic acid <=> 6-Phospho-D-gluconate. ATP + D-Gluconic acid <=> ADP + 6-Phospho-D-gluconate (R01737, EC 2.7.1.12). Catalysed by gluconokinase: gntK (CD31A_0247).
* O-Phospho-L-serine <=> L-Cysteine. O-Phospho-L-serine + Hydrogen sulfide <=> L-Cysteine + Orthophosphate (R07274, EC 2.5.1.47). Catalysed by cysteine synthase: cysK.
* Thymine <=> Thymidine. Thymidine + Orthophosphate <=> Thymine + 2-Deoxy-D-ribose 1-phosphate (R01570, EC 2.4.2.4). Catalysed by thymidine phosphorylase: deoA (CD31A_1964).
* dTTP <=> dTMP. dTTP + H2O <=> dTMP + Diphosphate (R11323, EC 3.6.1.-). Catalysed by nucleoside triphosphate pyrophosphatase: maf.
* Thymidine <=> dTMP. dTMP + H2O <=> Thymidine + Orthophosphate (R01569, EC 3.1.3.5). Catalysed by 5'-nucleotidase: CD31A_1700.
* 7,8-Diaminononanoate <=> 8-Amino-7-(carboxyamino)nonanoate. 7,8-Diaminononanoate + CO2 <=> 8-Amino-7-(carboxyamino)nonanoate (R12933, EC 6.3.3.3). Catalysed by dethiobiotin synthetase: bioD1, bioD.
* Biotin <=> Biotinyl-5'-AMP. ATP + Biotin <=> Diphosphate + Biotinyl-5'-AMP (R01074, EC 6.3.4.15). Catalysed by BirA family transcriptional regulator, biotin operon repressor / biotin---[acetyl-CoA-carboxylase] ligase: birA (CD31A_0665).
* Biotinyl-5'-AMP <=> Holo-[carboxylase]. Biotinyl-5'-AMP + Apo-[carboxylase] <=> AMP + Holo-[carboxylase] (R05145, EC 6.3.4.15). Catalysed by BirA family transcriptional regulator, biotin operon repressor / biotin---[acetyl-CoA-carboxylase] ligase: birA.
* HCO3- <=> CO2. HCO3- + H+ <=> CO2 + H2O (R10092, EC 4.2.1.1). Catalysed by carbonic anhydrase: bca (CD31A_1956).
* ADP-glucose <=> alpha-Maltose 1-phosphate. ADP-glucose + D-Glucose 1-phosphate <=> ADP + alpha-Maltose 1-phosphate (R11530, EC 2.4.1.342). Catalysed by alpha-maltose-1-phosphate synthase: glgA (CD31A_0997).
* alpha-Maltose 1-phosphate <=> Amylose. alpha-Maltose 1-phosphate + Amylose(n) <=> Orthophosphate + Amylose(n+2) (R09994, EC 2.4.99.16). Catalysed by starch synthase (maltosyl-transferring): glgE (CD31A_1074).
* Starch <=> Dextrin. Starch <=> Dextrin + Maltose (R02112, EC 3.2.1.1). Catalysed by maltose alpha-D-glucosyltransferase / alpha-amylase: CD31A_0530.
* Maltodextrin <=> Maltose. Maltodextrin + H2O <=> Maltose (R11262, EC 3.2.1.1). Catalysed by maltose alpha-D-glucosyltransferase / alpha-amylase: CD31A_0530.
* Maltose <=> D-Glucose. Maltose + H2O <=> 2 D-Glucose (R00028, EC 3.2.1.20). Catalysed by alpha-glucosidase: CD31A_0529.
* Maltose <=> alpha,alpha-Trehalose (R01557, EC 5.4.99.16). Catalysed by maltose alpha-D-glucosyltransferase / alpha-amylase: CD31A_0530.
* Maltose <=> D-Glucose. Amylose + n D-Glucose <=> n Maltose (R05196, EC 2.4.1.25). Catalysed by 4-alpha-glucanotransferase: malQ.
* Tetrahydrobiopterin <=> 7,8-Dihydrobiopterin. Tetrahydrobiopterin + NADP+ <=> 7,8-Dihydrobiopterin + NADPH + H+ (R11765, EC 1.5.1.3). Catalysed by dihydrofolate reductase: CD31A_0835.
* Galactosylceramide <=> GM4. Galactosylceramide + N-Acetylneuraminate <=> GM4 + H2O (R04018, EC 3.2.1.18). Catalysed by sialidase-1: CD31A_0333, nanH (CD31A_0540).
* Reduced FMN <=> FMN. Reduced FMN + NADP+ <=> FMN + NADPH + H+ (R05706, EC 1.5.1.38). Catalysed by FMN reductase: CD31A_1455; FMN reductase (NADPH): nfrA (CD31A_0259).
* Propanoate <=> Propanoyl phosphate. ATP + Propanoate <=> ADP + Propanoyl phosphate (R01353, EC 2.7.2.1). Catalysed by acetate kinase: ackA.
* D-Tagatose 6-phosphate <=> D-Tagatose 1,6-bisphosphate. D-Tagatose 6-phosphate + ATP <=> D-Tagatose 1,6-bisphosphate + ADP (R03236, EC 2.7.1.11). Catalysed by ATP-dependent phosphofructokinase / diphosphate-dependent phosphofructokinase: pfkA.
* myo-Inositol 4-phosphate <=> myo-Inositol. myo-Inositol 4-phosphate + H2O <=> myo-Inositol + Orthophosphate (R01186, EC 3.1.3.25). Catalysed by myo-inositol-1(or 4)-monophosphatase: suhB, impA.
* Glycerone <=> Glycerone phosphate. Phosphoenolpyruvate + Glycerone <=> Pyruvate + Glycerone phosphate (R01012, EC 2.7.1.121). Catalysed by phosphoenolpyruvate---glycerone phosphotransferase subunit DhaK: CD31A_2356; phosphoenolpyruvate---glycerone phosphotransferase subunit DhaL: CD31A_2357; phosphoenolpyruvate---glycerone phosphotransferase subunit DhaM: CD31A_2358.
* 3,4-Dihydroxymandelaldehyde <=> 3,4-Dihydroxyphenylethyleneglycol. 3,4-Dihydroxyphenylethyleneglycol + NAD+ <=> 3,4-Dihydroxymandelaldehyde + NADH + H+ (R04880, EC 1.1.1.1). Catalysed by alcohol dehydrogenase, propanol-preferring: adhA, adhB.
* 3'-Phosphoadenylyl sulfate <=> Adenylyl sulfate. 3'-Phosphoadenylyl sulfate + H2O <=> Adenylyl sulfate + Orthophosphate (R00508, EC 3.1.3.7). Catalysed by 3'(2'), 5'-bisphosphate nucleotidase: cysQ (CD31A_0837); bifunctional oligoribonuclease and PAP phosphatase NrnA: CD31A_1493.
* UDP-L-arabinose <=> UDP-L-arabinofuranose (R09009, EC 5.4.99.9). Catalysed by UDP-galactopyranose mutase: glf.
* Raffinose <=> Melibiose. Raffinose + H2O <=> Melibiose + D-Fructose (R02410, EC 3.2.1.26). Catalysed by beta-fructofuranosidase: CD31A_0995, scrB.
* Stachyose <=> D-Gal alpha 1->6D-Gal alpha 1->6D-Glucose. Stachyose + H2O <=> D-Gal alpha 1->6D-Gal alpha 1->6D-Glucose + D-Fructose (R03635, EC 3.2.1.26). Catalysed by beta-fructofuranosidase: CD31A_0995, scrB.
* sn-Glycerol 3-phosphate <=> Glycerol. sn-Glycerol 3-phosphate + H2O <=> Glycerol + Orthophosphate (R00841, EC 3.1.3.21). Catalysed by glycerol-1-phosphatase: CD31A_1190.
* sn-Glycerol 3-phosphate <=> Glycerone phosphate. sn-Glycerol 3-phosphate + NAD+ <=> Glycerone phosphate + NADH + H+ (R00842, EC 1.1.1.94). Catalysed by glycerol-3-phosphate dehydrogenase (NAD(P)+): gpsA (CD31A_1142).
* sn-Glycerol 3-phosphate <=> Glycerone phosphate. sn-Glycerol 3-phosphate + NADP+ <=> Glycerone phosphate + NADPH + H+ (R00844, EC 1.1.1.94). Catalysed by glycerol-3-phosphate dehydrogenase (NAD(P)+): gpsA.
* sn-Glycerol 3-phosphate <=> Glycerol. ATP + Glycerol <=> ADP + sn-Glycerol 3-phosphate (R00847, EC 2.7.1.30). Catalysed by glycerol kinase: glpK (CD31A_2261).
* sn-Glycerol 3-phosphate <=> Glycerone phosphate. sn-Glycerol 3-phosphate + FAD <=> Glycerone phosphate + FADH2 (R00848, EC 1.1.5.3). Catalysed by glycerol-3-phosphate dehydrogenase: glpD (CD31A_2263).
* N-Acetyl-D-glucosamine 6-phosphate <=> D-Glucosamine 6-phosphate. N-Acetyl-D-glucosamine 6-phosphate + H2O <=> D-Glucosamine 6-phosphate + Acetate (R02059, EC 3.5.1.25). Catalysed by N-acetylglucosamine-6-phosphate deacetylase: CD31A_0518.
* N-Acetyl-D-glucosamine 6-phosphate <=> N-Acetyl-D-mannosamine 6-phosphate (R02087, EC 5.1.3.9). Catalysed by N-acylglucosamine-6-phosphate 2-epimerase: CD31A_0517.
* CDP-diacylglycerol <=> Phosphatidylglycerophosphate. CDP-diacylglycerol + sn-Glycerol 3-phosphate <=> CMP + Phosphatidylglycerophosphate (R01801, EC 2.7.8.5). Catalysed by CDP-diacylglycerol---glycerol-3-phosphate 3-phosphatidyltransferase: pgsA2 (CD31A_1476).
* Cardiolipin <=> Phosphatidylglycerol. 2 Phosphatidylglycerol <=> Cardiolipin + Glycerol (R07390, EC 2.7.8.-). Catalysed by cardiolipin synthase A/B: cls (CD31A_2038).
* D-Glucose 6-phosphate <=> D-Glucose. ATP + D-Glucose <=> ADP + D-Glucose 6-phosphate (R00299, EC 2.7.1.2). Catalysed by glucokinase: CD31A_0516, glk.
* D-Glucose 6-phosphate <=> D-Fructose 6-phosphate (R00771, EC 5.3.1.9). Catalysed by glucose-6-phosphate isomerase: pgi.
* D-Glucose 6-phosphate <=> 1D-myo-Inositol 3-phosphate (R07324, EC 5.5.1.4). Catalysed by myo-inositol-1-phosphate synthase: CD31A_0123.
* Cys-Gly <=> Glycine + L-Cysteine. Cys-Gly + H2O <=> L-Cysteine + Glycine (R00899, EC 3.4.11.1, 3.4.11.2). Catalysed by leucyl aminopeptidase: pepB (CD31A_1651); aminopeptidase N: pepN (CD31A_1801).
* R-S-Cysteinylglycine <=> S-Substituted L-cysteine. R-S-Cysteinylglycine + H2O <=> S-Substituted L-cysteine + Glycine (R04951, EC 3.4.11.1, 3.4.11.2). Catalysed by leucyl aminopeptidase: pepB; aminopeptidase N: pepN.
* Glutathione disulfide <=> Glutathione. Hydrogen peroxide + 2 Glutathione <=> Glutathione disulfide + 2 H2O (R00274, EC 1.11.1.9). Catalysed by glutathione peroxidase: gpx (CD31A_1922).
* L-Asparagine <=> L-Aspartate. L-Asparagine + H2O <=> L-Aspartate + Ammonia (R00485, EC 3.5.1.1). Catalysed by L-asparaginase: CD31A_0492, ansA (CD31A_1603).
* L-Asparagine <=> L-Aspartate. ATP + L-Aspartate + L-Glutamine + H2O <=> AMP + Diphosphate + L-Asparagine + L-Glutamate (R00578, EC 6.3.5.4). Catalysed by asparagine synthase (glutamine-hydrolysing): ltsA (CD31A_1644).
* ITP <=> IMP. ITP + H2O <=> IMP + Diphosphate (R00720, EC 3.6.1.66). Catalysed by XTP/dITP diphosphohydrolase: CD31A_1848.
* ITP <=> IDP. ATP + IDP <=> ADP + ITP (R00722, EC 2.7.4.6). Catalysed by nucleoside-diphosphate kinase: ndk.
* Ethanol <=> Acetaldehyde. Ethanol + NAD+ <=> Acetaldehyde + NADH + H+ (R00754, EC 1.1.1.1). Catalysed by alcohol dehydrogenase, propanol-preferring: adhA, adhB.
* Dolichyl phosphate D-mannose <=> GDP-mannose + Dolichyl phosphate. GDP-mannose + Dolichyl phosphate <=> GDP + Dolichyl phosphate D-mannose (R01009, EC 2.4.1.83). Catalysed by dolichol-phosphate mannosyltransferase: ppm1 (CD31A_1238).
* D-Ribose <=> D-Ribose 5-phosphate. ATP + D-Ribose <=> ADP + D-Ribose 5-phosphate (R01051, EC 2.7.1.15). Catalysed by ribokinase: rbsK (CD31A_0659).
* O-Acetyl-L-homoserine <=> L-Homocysteine. O-Acetyl-L-homoserine + Hydrogen sulfide <=> L-Homocysteine + Acetate (R01287, EC 2.5.1.49). Catalysed by O-acetylhomoserine (thiol)-lyase: metY.
* Cob(I)alamin <=> Cobamide coenzyme. ATP + Cob(I)alamin <=> Triphosphate + Cobamide coenzyme (R01492, EC 2.5.1.17). Catalysed by cob(I)alamin adenosyltransferase: CD31A_1888; cob(I)alamin adenosyltransferase: CD31A_1506.
* Deoxycytidine <=> dCMP. dCMP + H2O <=> Deoxycytidine + Orthophosphate (R01664, EC 3.1.3.5). Catalysed by 5'-nucleotidase: CD31A_1700.
* (R)-S-Lactoylglutathione <=> (R)-Lactate. (R)-S-Lactoylglutathione + H2O <=> Glutathione + (R)-Lactate (R01736, EC 3.1.2.6). Catalysed by hydroxyacylglutathione hydrolase: CD31A_1368.
* O-Acetyl-L-homoserine <=> L-Homoserine. Acetyl-CoA + L-Homoserine <=> CoA + O-Acetyl-L-homoserine (R01776, EC 2.3.1.31). Catalysed by homoserine O-acetyltransferase/O-succinyltransferase: metX.
* O-Acetyl-L-homoserine <=> L-Homocysteine. O-Acetyl-L-homoserine + Thiosulfate + Thioredoxin + H+ <=> L-Homocysteine + Sulfite + Thioredoxin disulfide + Acetate (R02026). Catalysed by O-acetylhomoserine (thiol)-lyase: metY.
* Nicotinamide-beta-riboside <=> Nicotinamide. Nicotinamide-beta-riboside + Orthophosphate <=> Nicotinamide + alpha-D-Ribose 1-phosphate (R02294, EC 2.4.2.1). Catalysed by purine-nucleoside phosphorylase: deoD.
* Nicotinamide-beta-riboside <=> Nicotinamide D-ribonucleotide. Nicotinamide D-ribonucleotide + H2O <=> Nicotinamide-beta-riboside + Orthophosphate (R02323, EC 3.1.3.5). Catalysed by 5'-nucleotidase: CD31A_1700.
* Nicotinamide D-ribonucleotide <=> NAD+. NAD+ + H2O <=> AMP + Nicotinamide D-ribonucleotide (R00103, EC 3.6.1.22). Catalysed by NAD+ diphosphatase: CD31A_0725.
* Nicotinamide D-ribonucleotide <=> NAD+. ATP + Nicotinamide D-ribonucleotide <=> Diphosphate + NAD+ (R00137, EC 2.7.7.18). Catalysed by nicotinate-nucleotide adenylyltransferase: nadD.
* Nicotinamide D-ribonucleotide <=> Nicotinate D-ribonucleotide. Nicotinamide D-ribonucleotide + H2O <=> Nicotinate D-ribonucleotide + Ammonia (R02322, EC 3.5.1.42). Catalysed by nicotinamide-nucleotide amidase: cinA (CD31A_1475).
* Deoxycytidine <=> Deoxyuridine. Deoxycytidine + H2O <=> Deoxyuridine + Ammonia (R02485, EC 3.5.4.5). Catalysed by cytidine deaminase: cdd.
* Deoxyuridine <=> dUMP. dUMP + H2O <=> Deoxyuridine + Orthophosphate (R02102, EC 3.1.3.5). Catalysed by 5'-nucleotidase: CD31A_1700.
* Deoxyuridine <=> Uracil. Deoxyuridine + Orthophosphate <=> Uracil + 2-Deoxy-D-ribose 1-phosphate (R02484, EC 2.4.2.4, 2.4.2.1). Catalysed by thymidine phosphorylase: deoA; purine-nucleoside phosphorylase: deoD.
* beta-D-Fructose 6-phosphate <=> alpha-D-Glucose 6-phosphate. alpha-D-Glucose 6-phosphate <=> beta-D-Fructose 6-phosphate (R02740, EC 5.3.1.9). Catalysed by glucose-6-phosphate isomerase: pgi.
* 2-Deoxy-D-ribose 5-phosphate <=> D-Glyceraldehyde 3-phosphate. 2-Deoxy-D-ribose 5-phosphate <=> D-Glyceraldehyde 3-phosphate + Acetaldehyde (R01066, EC 4.1.2.4). Catalysed by deoxyribose-phosphate aldolase: deoC (CD31A_0266).
* 2-Deoxy-D-ribose 5-phosphate <=> Deoxyribose. 2-Deoxy-D-ribose 5-phosphate + ADP <=> Deoxyribose + ATP (R02750, EC 2.7.1.15). Catalysed by ribokinase: rbsK.
* UDP-N-acetylmuramoyl-L-alanine <=> UDP-N-acetylmuramoyl-L-alanyl-D-glutamate. ATP + UDP-N-acetylmuramoyl-L-alanine + D-Glutamate <=> ADP + Orthophosphate + UDP-N-acetylmuramoyl-L-alanyl-D-glutamate (R02783, EC 6.3.2.9). Catalysed by UDP-N-acetylmuramoylalanine--D-glutamate ligase: murD (CD31A_1615).
* UDP-N-acetylmuramoyl-L-alanyl-gamma-D-glutamyl-L-lysine <=> UDPMurNAc(oyl-L-Ala-D-gamma-Glu-L-Lys-D-Ala-D-Ala). ATP + UDP-N-acetylmuramoyl-L-alanyl-gamma-D-glutamyl-L-lysine + D-Alanyl-D-alanine <=> ADP + Orthophosphate + UDPMurNAc(oyl-L-Ala-D-gamma-Glu-L-Lys-D-Ala-D-Ala) (R04573, EC 6.3.2.10). Catalysed by UDP-N-acetylmuramoyl-tripeptide--D-alanyl-D-alanine ligase: murF.
* UDPMurNAc(oyl-L-Ala-D-gamma-Glu-L-Lys-D-Ala-D-Ala) <=> MurAc(oyl-L-Ala-D-gamma-Glu-L-Lys-D-Ala-D-Ala)-diphospho-undecaprenol. UDPMurNAc(oyl-L-Ala-D-gamma-Glu-L-Lys-D-Ala-D-Ala) + di-trans,poly-cis-Undecaprenyl phosphate <=> UMP + MurAc(oyl-L-Ala-D-gamma-Glu-L-Lys-D-Ala-D-Ala)-diphospho-undecaprenol (R05629, EC 2.7.8.13). Catalysed by phospho-N-acetylmuramoyl-pentapeptide-transferase: mraY.
* MurAc(oyl-L-Ala-D-gamma-Glu-L-Lys-D-Ala-D-Ala)-diphospho-undecaprenol <=> Undecaprenyl-diphospho-N-acetylmuramoyl-(N-acetylglucosamine)-L-alanyl-gamma-D-glutamyl-L-lysyl-D-alanyl-D-alanine. MurAc(oyl-L-Ala-D-gamma-Glu-L-Lys-D-Ala-D-Ala)-diphospho-undecaprenol + UDP-N-acetyl-alpha-D-glucosamine <=> Undecaprenyl-diphospho-N-acetylmuramoyl-(N-acetylglucosamine)-L-alanyl-gamma-D-glutamyl-L-lysyl-D-alanyl-D-alanine + UDP (R05662, EC 2.4.1.227). Catalysed by UDP-N-acetylglucosamine--N-acetylmuramyl-(pentapeptide) pyrophosphoryl-undecaprenol N-acetylglucosamine transferase: murG.
* Undecaprenyl-diphospho-N-acetylmuramoyl-(N-acetylglucosamine)-L-alanyl-gamma-D-glutamyl-L-lysyl-D-alanyl-D-alanine <=> Undecaprenyl-diphospho-N-acetylmuramoyl-(N-acetylglucosamine)-L-alanyl-D-isoglutaminyl-L-lysyl-D-alanyl-D-alanine. ATP + Undecaprenyl-diphospho-N-acetylmuramoyl-(N-acetylglucosamine)-L-alanyl-gamma-D-glutamyl-L-lysyl-D-alanyl-D-alanine + Ammonia <=> ADP + Orthophosphate + Undecaprenyl-diphospho-N-acetylmuramoyl-(N-acetylglucosamine)-L-alanyl-D-isoglutaminyl-L-lysyl-D-alanyl-D-alanine (R05030, EC 6.3.5.13). Catalysed by lipid II isoglutaminyl synthase (glutamine-hydrolysing): CD31A_0256; lipid II isoglutaminyl synthase (glutamine-hydrolysing): CD31A_0257.
* XTP <=> Xanthosine 5'-phosphate. XTP + H2O <=> Xanthosine 5'-phosphate + Diphosphate (R02720, EC 3.6.1.66). Catalysed by XTP/dITP diphosphohydrolase: CD31A_1848.
* Pantetheine <=> Pantetheine 4'-phosphate. ATP + Pantetheine <=> ADP + Pantetheine 4'-phosphate (R02971, EC 2.7.1.33). Catalysed by type I pantothenate kinase: coaA.
* 3-Mercaptolactate <=> Mercaptopyruvate. 3-Mercaptolactate + NAD+ <=> Mercaptopyruvate + NADH + H+ (R03104, EC 1.1.1.27). Catalysed by L-lactate dehydrogenase: ldh1, CD31A_2281.
* UDP-N-acetylmuramoyl-L-alanine <=> UDP-N-acetylmuramate. ATP + UDP-N-acetylmuramate + L-Alanine <=> ADP + Orthophosphate + UDP-N-acetylmuramoyl-L-alanine (R03193, EC 6.3.2.8). Catalysed by UDP-N-acetylmuramate--alanine ligase: murC (CD31A_1612).
* 2-Carboxy-2,5-dihydro-5-oxofuran-2-acetate <=> 2-Oxo-2,3-dihydrofuran-5-acetate. 2-Carboxy-2,5-dihydro-5-oxofuran-2-acetate <=> 2-Oxo-2,3-dihydrofuran-5-acetate + CO2 (R03470, EC 4.1.1.44). Catalysed by 4-carboxymuconolactone decarboxylase: CD31A_2235.
* Carbamate <=> Carbamoyl phosphate. ATP + Carbamate <=> ADP + Carbamoyl phosphate (R01395, EC 6.3.5.5). Catalysed by carbamoyl-phosphate synthase large subunit: carB; carbamoyl-phosphate synthase small subunit: carA.
* D-Allose 6-phosphate <=> D-Allulose 6-phosphate (R09030, EC 5.3.1.6). Catalysed by ribose 5-phosphate isomerase B: rpi.
* L-Selenocysteine <=> L-Alanine + Hydrogen selenide. L-Selenocysteine + Reduced acceptor <=> Hydrogen selenide + L-Alanine + Acceptor (R03599, EC 4.4.1.16). Catalysed by cysteine desulfurase / selenocysteine lyase: sufS (CD31A_1302).
* Glutaminyl-tRNA <=> L-Glutamyl-tRNA(Gln). Glutaminyl-tRNA + L-Glutamate + Orthophosphate + ADP <=> L-Glutamyl-tRNA(Gln) + L-Glutamine + ATP + H2O (R03905, EC 6.3.5.7). Catalysed by aspartyl-tRNA(Asn)/glutamyl-tRNA(Gln) amidotransferase subunit A: gatA (CD31A_1089); aspartyl-tRNA(Asn)/glutamyl-tRNA(Gln) amidotransferase subunit B: gatB (CD31A_1098); aspartyl-tRNA(Asn)/glutamyl-tRNA(Gln) amidotransferase subunit C: gatC (CD31A_1088).
* GM3 <=> Lactosylceramide. Lactosylceramide + N-Acetylneuraminate <=> GM3 + H2O (R03491, EC 3.2.1.18). Catalysed by sialidase-1: CD31A_0333, nanH.
* L-Selenocystathionine <=> Selenohomocysteine. L-Selenocystathionine + H2O <=> Selenohomocysteine + Ammonia + Pyruvate (R04941, EC 4.4.1.13). Catalysed by cysteine-S-conjugate beta-lyase: aecD.
* Selenohomocysteine <=> L-Selenomethionine. Selenohomocysteine + 5-Methyltetrahydropteroyltri-L-glutamate <=> L-Selenomethionine + Tetrahydropteroyltri-L-glutamate (R09365, EC 2.1.1.13). Catalysed by 5-methyltetrahydrofolate--homocysteine methyltransferase: metH.
* L-Selenomethionine <=> Selenomethionyl-tRNA(Met). ATP + L-Selenomethionine + tRNA(Met) <=> AMP + Diphosphate + Selenomethionyl-tRNA(Met) (R04773, EC 6.1.1.10). Catalysed by methionyl-tRNA synthetase: metS (CD31A_0882).
* trans-3-Chloroallyl aldehyde <=> trans-3-Chloro-2-propene-1-ol. trans-3-Chloro-2-propene-1-ol + NAD+ <=> trans-3-Chloroallyl aldehyde + NADH + H+ (R05233, EC 1.1.1.1). Catalysed by alcohol dehydrogenase, propanol-preferring: adhA, adhB.
* cis-3-Chloroallyl aldehyde <=> cis-3-Chloro-2-propene-1-ol. cis-3-Chloro-2-propene-1-ol + NAD+ <=> cis-3-Chloroallyl aldehyde + NADH + H+ (R05234, EC 1.1.1.1). Catalysed by alcohol dehydrogenase, propanol-preferring: adhA, adhB.
* Cobalt-precorrin 3 <=> Cobalt-precorrin 4. Cobalt-precorrin 3 + S-Adenosyl-L-methionine <=> Cobalt-precorrin 4 + S-Adenosyl-L-homocysteine (R05809, EC 2.1.1.131). Catalysed by precorrin-2 C20-methyltransferase / precorrin-3B C17-methyltransferase: cobIJ.
* (S)-2-Aminobutanoate <=> 2-Oxobutanoate. (S)-2-Aminobutanoate + 2-Oxoglutarate <=> 2-Oxobutanoate + L-Glutamate (R10991, EC 2.6.1.42). Catalysed by branched-chain amino acid aminotransferase: ilvE.

Other genes on the map
* atpB (CD31A_1053): F0F1 ATP synthase subunit A [K02108]
* atpF (CD31A_1055): F0F1 ATP synthase subunit B [K02109]
* atpE (CD31A_1054): F0F1 ATP synthase subunit C [K02110]
* atpA (CD31A_1057): F0F1 ATP synthase subunit alpha [K02111; EC 7.1.2.2, 7.2.2.1]
* atpD (CD31A_1059): F0F1 ATP synthase subunit beta [K02112; EC 7.1.2.2, 7.2.2.1]
* atpH (CD31A_1056): F0F1 ATP synthase subunit delta [K02113]
* atpC (CD31A_1060): F0F1 ATP synthase subunit epsilon [K02114]
* atpG (CD31A_1058): F0F1 ATP synthase subunit gamma [K02115]
* ctaD (CD31A_1862): cytochrome C oxidase subunit I [K02274; EC 7.1.1.9]
* ctaC (CD31A_1643): cytochrome C oxidase subunit II [K02275; EC 7.1.1.9]
* ctaE (CD31A_1641): cytochrome C oxidase subunit III [K02276; EC 7.1.1.9]
* CD31A_0519: putative isomerase [K02564; EC 3.5.99.6]
* pbp2C (CD31A_1619): putative penicillin-binding protein 2 [K03587; EC 3.4.16.4]
* ndh (CD31A_1228): NADH dehydrogenase [K03885; EC 1.6.5.9]
* qcrC (CD31A_1640): ubiquinol-cytochrome C reductase cytochrome C subunit [K03889; EC 7.1.1.8]
* qcrA (CD31A_1639): ubiquinol-cytochrome C reductase iron-sulfur protein [K03890; EC 7.1.1.8]
* qcrB (CD31A_1638): ubiquinol-cytochrome C reductase cytochrome B subunit [K03891; EC 7.1.1.8]
* pbp2A (CD31A_0046): putative secreted penicillin-binding protein 2 [K05364]
* CD31A_0640: D-alanyl-D-alanine carboxypeptidase [K07258; EC 3.4.16.4]
* CD31A_1996: putative D-Ala D-Ala carboxypeptidase [K07259; EC 3.4.16.4, 3.4.21.-]
* aftA (CD31A_0163): arabinofuranosyl transferase A [K13686; EC 2.4.2.46]
* CD31A_2215: arabinofuranosyltrasnferase [K13687; EC 2.4.2.-]
* CD31A_0707: hypothetical protein [K22769; EC 1.14.19.-]
* CD31A_0706: putative oxidoreductase [K22770]
* ctaF (CD31A_1642): cytochrome C oxidase subunit [K27109; EC 7.1.1.9]
* lytR1 (CD31A_0683): cell wall biosynthesis protein [K27775]

This pathway is Metabolic pathways - Corynebacterium diphtheriae 31A.
KEGG pathway cdz01100

Modules complete in this genome
* Valine/isoleucine biosynthesis, pyruvate => valine / 2-oxobutanoate => isoleucine (M00019)
* Serine biosynthesis, glycerate-3P => serine (M00020)
* Cysteine biosynthesis, serine => cysteine (M00021)
* Shikimate pathway, phosphoenolpyruvate + erythrose-4P => chorismate (M00022)
* Tryptophan biosynthesis, chorismate => tryptophan (M00023)
* C10-C20 isoprenoid biosynthesis, bacteria (M00364)
* C10-C20 isoprenoid biosynthesis, archaea (M00365)
* Histidine biosynthesis, PRPP => histidine (M00026)
* Ornithine biosynthesis, glutamate => ornithine (M00028)
* De novo purine biosynthesis, PRPP + glutamine => IMP (M00048)
* Adenine ribonucleotide biosynthesis, IMP => ADP,ATP (M00049)
* Guanine ribonucleotide biosynthesis, IMP => GDP,GTP (M00050)
* Deoxyribonucleotide biosynthesis, ADP/GDP/CDP/UDP => dATP/dGTP/dCTP/dUTP (M00053)
* beta-Oxidation, acyl-CoA synthesis (M00086)
* C1-unit interconversion, prokaryotes (M00140)
* Citrate cycle, first carbon oxidation, oxaloacetate => 2-oxoglutarate (M00010)
* Citrate cycle, second carbon oxidation, 2-oxoglutarate => oxaloacetate (M00011)
* Glycolysis, core module involving three-carbon compounds (M00002)
* Gluconeogenesis, oxaloacetate => fructose-6P (M00003)
* Pentose phosphate pathway (Pentose phosphate cycle) (M00004)
* PRPP biosynthesis, ribose-5P => PRPP (M00005)
* Pentose phosphate pathway, oxidative phase, glucose-6P => ribulose-5P (M00006)
* Glycolysis (Embden-Meyerhof pathway), glucose => pyruvate (M00001)
* NAD biosynthesis, aspartate => quinolinate => NAD (M00115)
* Pentose phosphate pathway, non-oxidative phase, fructose-6P => ribose-5P (M00007)
* Citrate cycle (TCA cycle, Krebs cycle) (M00009)
* Proline biosynthesis, glutamate => proline (M00015)
* Lysine biosynthesis, succinyl-DAP pathway, aspartate => lysine (M00016)
* Threonine biosynthesis, aspartate => homoserine => threonine (M00018)
* Coenzyme A biosynthesis, pantothenate => CoA (M00120)
* Cobalamin biosynthesis, cobyrinate a,c-diamide => cobalamin (M00122)
* Biotin biosynthesis, pimeloyl-ACP/CoA => biotin (M00123)
* C5 isoprenoid biosynthesis, non-mevalonate pathway (M00096)
* Propanoyl-CoA metabolism, propanoyl-CoA => succinyl-CoA (M00741)
* Cytochrome bc1 complex respiratory unit (M00151)
* Cytochrome c oxidase, prokaryotes (M00155)
* UDP-Glc biosynthesis, Glc => UDP-Glc (M00549)
* Galactose degradation, Leloir pathway, galactose => alpha-D-glucose-1P (M00632)
* UDP-Gal biosynthesis, Gal => UDP-Gal (M00554)
* Isoleucine biosynthesis, threonine => 2-oxobutanoate => isoleucine (M00570)
* F-type ATPase, prokaryotes and chloroplasts (M00157)
* Biotin biosynthesis, BioW pathway, pimelate => pimeloyl-CoA => biotin (M00577)
* Phosphate acetyltransferase-acetate kinase pathway, acetyl-CoA => acetate (M00579)
* Leucine biosynthesis, 2-oxoisovalerate => 2-oxoisocaproate (M00432)
* Fatty acid biosynthesis, elongation (M00083)
* CAM (Crassulacean acid metabolism), dark (M00168)
* Pyruvate oxidation, pyruvate => acetyl-CoA (M00307)
* Arginine biosynthesis, ornithine => arginine (M00844)
* Glycogen degradation, glycogen => glucose-6P (M00855)
* dTDP-L-Rha biosynthesis, Glc-1P => dTDP-L-Rha (M00793)
* Lipoic acid biosynthesis, plants and bacteria, octanoyl-ACP => dihydrolipoyl-E2/H (M00881)
* Pyrimidine deoxyribonucleotide biosynthesis, UDP => dTTP (M00938)
* Heme biosynthesis, bacteria, glutamyl-tRNA => coproporphyrin III => heme (M00926)
* UDP-GlcNAc biosynthesis, prokaryotes, Fru-6P => UDP-GlcNAc (M00909)
* Pyridoxal phosphate biosynthesis, R5P + glyceraldehyde-3P + glutamine => pyridoxal-P (M00916)
* UDP-MurNAc biosynthesis, Fru-6P => UDP-MurNAc (M00995)
* Galactofuranan biosynthesis, decaprenyl phosphate + UDP-GlcNAc (+ dTDP-Rha/UDP-Galf) => GL-5 (M00888)
* Mycolic acid biosynthesis, meromycolic acid + alpha-carboxyacyl-CoA + trehalose => TMM => TDM/mAGP/GMM (M00887)
* UDP-Galf biosynthesis, UDP-Glc => UDP-Galf (M01004)
* GDP-Man biosynthesis, Fru-6P => GDP-Man (M01000)

Related pathways
* Glycolysis / Gluconeogenesis; Citrate cycle (TCA cycle); Pentose phosphate pathway; Pentose and glucuronate interconversions; Fructose and mannose metabolism; Galactose metabolism; Ascorbate and aldarate metabolism; Fatty acid biosynthesis; Fatty acid degradation; Mycolic acid biosynthesis; Ubiquinone and other terpenoid-quinone biosynthesis; Oxidative phosphorylation; Arginine biosynthesis; Purine metabolism; Pyrimidine metabolism; Alanine, aspartate and glutamate metabolism; Glycine, serine and threonine metabolism; Monobactam biosynthesis; Cysteine and methionine metabolism; Valine, leucine and isoleucine degradation; Valine, leucine and isoleucine biosynthesis; Lysine biosynthesis; Lysine degradation; Arginine and proline metabolism; Carbapenem biosynthesis; Histidine metabolism; Tyrosine metabolism; Tryptophan metabolism; Phenylalanine, tyrosine and tryptophan biosynthesis; Novobiocin biosynthesis; Taurine and hypotaurine metabolism; Selenocompound metabolism; Cyanoamino acid metabolism; D-Amino acid metabolism; Glutathione metabolism; Starch and sucrose metabolism; Other glycan degradation; Other types of O-glycan biosynthesis; Mannose type O-glycan biosynthesis; Amino sugar and nucleotide sugar metabolism; Streptomycin biosynthesis; Polyketide sugar unit biosynthesis; Acarbose and validamycin biosynthesis; O-Antigen nucleotide sugar biosynthesis; O-Antigen repeat unit biosynthesis; Exopolysaccharide biosynthesis; Peptidoglycan biosynthesis; Teichoic acid biosynthesis; Glycerolipid metabolism; Inositol phosphate metabolism; Glycerophospholipid metabolism; Arabinogalactan biosynthesis - Mycobacterium; Sphingolipid metabolism; Pyruvate metabolism; Chloroalkane and chloroalkene degradation; Naphthalene degradation; Glyoxylate and dicarboxylate metabolism; Propanoate metabolism; Butanoate metabolism; C5-Branched dibasic acid metabolism; One carbon pool by folate; Methane metabolism; Carbon fixation by Calvin cycle; Other carbon fixation pathways; Thiamine metabolism; Riboflavin metabolism; Vitamin B6 metabolism; Nicotinate and nicotinamide metabolism; Pantothenate and CoA biosynthesis; Biotin metabolism; Lipoic acid metabolism; Folate biosynthesis; Porphyrin metabolism; Terpenoid backbone biosynthesis; Nitrogen metabolism; Sulfur metabolism; Biosynthesis of unsaturated fatty acids; Biosynthesis of siderophore group nonribosomal peptides
